EMBL GEMs Noviherbaspirillum massiliense JC206: Transport, Outer Membrane Porin
Organism: Noviherbaspirillum massiliense JC206
76 reactions and 3 genes.
The model file names no subsystems; reactions are grouped by the subsystem or pathway that their identifiers have in BiGG, VMH, KEGG or MetaCyc, so a group may be only a fragment of its pathway.

1. 3 hydroxyphenylacetic acid transport via diffusion extracellular to periplasm (3hoxpactex)
   3 Hydroxyphenylacetic acid [extracellular space] <-> 3 Hydroxyphenylacetic acid [periplasm]

2. O-Acetyl-L-serine transport via diffusion (extracellular to periplasm) (ACSERtex)
   O-Acetyl-L-serine [extracellular space] <-> O-Acetyl-L-serine [periplasm]

3. Acetate transport via diffusion (extracellular to periplasm) (ACtex)
   Acetate [extracellular space] <-> Acetate [periplasm]
   Genes: WP_019139897.1 or WP_019142840.1

4. Adenine transport via diffusion (extracellular to periplasm) (ADEtex)
   Adenine [extracellular space] <-> Adenine [periplasm]

5. Alpha-ketoglutarate transport via diffusion (extracellular to periplasm) (AKGtex)
   2-Oxoglutarate [extracellular space] <-> 2-Oxoglutarate [periplasm]

6. L-arginine transport via diffusion (extracellular to periplasm) (ARGtex)
   L-Arginine [extracellular space] <-> L-Arginine [periplasm]

7. L-asparagine transport via diffusion (extracellular to periplasm) (ASNtex)
   L-Asparagine [extracellular space] <-> L-Asparagine [periplasm]

8. Arsenite transport via diffusion (extracellular to periplasm) (ASO3tex)
   Arsenite [extracellular space] <-> Arsenite [periplasm]

9. L-aspartate transport via diffusion (extracellular to periplasm) (ASPtex)
   L-Aspartate [extracellular space] <-> L-Aspartate [periplasm]

10. Butanesulfonate transport via diffusion (extracellular to periplasm) (BUTSO3tex)
   Butanesulfonate [extracellular space] <-> Butanesulfonate [periplasm]
   Genes: WP_019139897.1 or WP_019142840.1

11. Butyrate transport via diffusion (extracellular to periplasm) (BUTtex)
   Butyrate (n-C4:0) [extracellular space] <-> Butyrate (n-C4:0) [periplasm]
   Genes: WP_019139897.1 or WP_019142840.1

12. Calcium (Ca+2) transport via diffusion (extracellular to periplasm) (CA2tex), EC 3.6.3.8
   Calcium [extracellular space] <-> Calcium [periplasm]
   Genes: WP_019139897.1 or WP_019142840.1

13. Cadmium (Cd+2) transport via diffusion (extracellular to periplasm) (CD2tex)
   Cadmium [extracellular space] <-> Cadmium [periplasm]
   Genes: WP_019139897.1 or WP_019142840.1

14. Chloride (Cl-1) transport via diffusion (extracellular to periplasm) (CLtex)
   Chloride [extracellular space] <-> Chloride [periplasm]
   Genes: WP_019139897.1 or WP_019142840.1

15. CO2 transport via diffusion (extracellular to periplasm) (CO2tex)
   CO2 [extracellular space] <-> CO2 [periplasm]
   Genes: WP_019139897.1 or WP_019142840.1

16. Cobalt (Co+2) transport via diffusion (extracellular to periplasm) (COBALT2tex)
   Co2+ [extracellular space] <-> Co2+ [periplasm]
   Genes: WP_019139897.1 or WP_019142840.1

17. Copper (Cu+2) transport via diffusion (extracellular to periplasm) (CU2tex)
   Cu2+ [extracellular space] <-> Cu2+ [periplasm]
   Genes: WP_019139897.1 or WP_019142840.1

18. Copper (Cu+1) transport via diffusion (extracellular to periplasm) (CUtex)
   Cu+ [extracellular space] <-> Cu+ [periplasm]
   Genes: WP_019139897.1 or WP_019142840.1

19. Decanoate transport via diffusion (extracellular to periplasm) (DCAtex)
   Decanoate (n-C10:0) [extracellular space] <-> Decanoate (n-C10:0) [periplasm]

20. D-lactate transport via diffusion (extracellular to periplasm) (D_LACtex)
   D-Lactate [extracellular space] <-> D-Lactate [periplasm]

21. Ethanesulfonate transport via diffusion (extracellular to periplasm) (ETHSO3tex)
   Ethanesulfonate [extracellular space] <-> Ethanesulfonate [periplasm]
   Genes: WP_019139897.1 or WP_019142840.1

22. Ethanol transport via diffusion (extracellular to periplasm) (ETOHtex)
   Ethanol [extracellular space] <-> Ethanol [periplasm]
   Genes: WP_019139897.1 or WP_019142840.1

23. Iron (II) transport via diffusion (extracellular to periplasm) (FE2tex)
   Fe2+ [extracellular space] <-> Fe2+ [periplasm]
   Genes: WP_019139897.1 or WP_019142840.1

24. Iron (III) transport via diffusion (extracellular to periplasm) (FE3tex)
   Fe3+ [extracellular space] <-> Fe3+ [periplasm]
   Genes: WP_019139897.1 or WP_019142840.1

25. Formate transport via diffusion (extracellular to periplasm) (FORtex)
   Formate [extracellular space] <-> Formate [periplasm]
   Genes: WP_019139897.1 or WP_019142840.1

26. Fumarate transport via diffusion (extracellular to periplasm) (FUMtex)
   Fumarate [extracellular space] <-> Fumarate [periplasm]

27. Glycero-3-phosphoethanolamine transport via diffusion (extracellular to periplasm) (G3PEtex)
   Sn-Glycero-3-phosphoethanolamine [extracellular space] <-> Sn-Glycero-3-phosphoethanolamine [periplasm]

28. D-galacturonate transport via diffusion (extracellular to periplasm) (GALURtex)
   D-Galacturonate [extracellular space] <-> D-Galacturonate [periplasm]
   Genes: WP_019139897.1 or WP_019142840.1

29. D-glucuronat transport via diffusion (extracellular to periplasm) (GLCURtex)
   D-Glucuronate [extracellular space] <-> D-Glucuronate [periplasm]
   Genes: WP_019139897.1 or WP_019142840.1

30. L-glutamine transport via diffusion (extracellular to periplasm) (GLNtex)
   L-Glutamine [extracellular space] <-> L-Glutamine [periplasm]

31. Glycerol transport via diffusion (extracellular to periplasm) (GLYCtex)
   Glycerol [extracellular space] <-> Glycerol [periplasm]
   Genes: WP_019139897.1 or WP_019142840.1

32. H2O transport via diffusion (extracellular to periplasm) (H2Otex)
   H2O [extracellular space] <-> H2O [periplasm]
   Genes: WP_019139897.1 or WP_019141744.1 or WP_019142840.1 (can also be spontaneous)

33. H2s transport via diffusion (extracellular to periplasm) (H2Stex)
   Hydrogen sulfide [extracellular space] <-> Hydrogen sulfide [periplasm]

34. Hydrogen transport via diffusion (extracellular to periplasm) (H2tex)
   H2 [extracellular space] <-> H2 [periplasm]
   Genes: WP_019139897.1 or WP_019142840.1

35. Proton transport via diffusion (extracellular to periplasm) (Htex)
   H+ [extracellular space] <-> H+ [periplasm]
   Genes: WP_019139897.1 or WP_019142840.1

36. Hypoxanthine transport via diffusion (extracellular to periplasm) (HYXNtex)
   Hypoxanthine [extracellular space] <-> Hypoxanthine [periplasm]
   Genes: WP_019139897.1 or WP_019142840.1

37. L-isoleucine transport via diffusion (extracellular to periplasm) (ILEtex)
   L-Isoleucine [extracellular space] <-> L-Isoleucine [periplasm]
   Genes: WP_019139897.1 or WP_019142840.1

38. Isethionate transport via diffusion (extracellular to periplasm) (ISETACtex)
   Isethionic acid [extracellular space] <-> Isethionic acid [periplasm]
   Genes: WP_019139897.1 or WP_019142840.1

39. Potassium transport via diffusion (extracellular to periplasm) (Ktex)
   Potassium [extracellular space] <-> Potassium [periplasm]
   Genes: WP_019139897.1 or WP_019142840.1

40. L-leucine transport via diffusion (extracellular to periplasm) (LEUtex)
   L-Leucine [extracellular space] <-> L-Leucine [periplasm]
   Genes: WP_019139897.1 or WP_019142840.1

41. L-lactate transport via diffusion (extracellular to periplasm) (L_LACtex)
   L-Lactate [extracellular space] <-> L-Lactate [periplasm]

42. L-lysine transport via diffusion (extracellular to periplasm) (LYStex)
   L-Lysine [extracellular space] <-> L-Lysine [periplasm]
   Genes: WP_019139897.1 or WP_019142840.1

43. D-Malate transport via diffusion (extracellular to periplasm) (MALDtex)
   D-Malate [extracellular space] <-> D-Malate [periplasm]

44. Methanol transport via diffusion (extracellular to periplasm) (MEOHtex)
   Methanol [extracellular space] <-> Methanol [periplasm]
   Genes: WP_019139897.1 or WP_019142840.1

45. Magnesium (Mg+2) transport via diffusion (extracellular to periplasm) (MG2tex)
   Magnesium [extracellular space] <-> Magnesium [periplasm]
   Genes: WP_019139897.1 or WP_019142840.1

46. Manganese (Mn+2) transport via diffusion (extracellular to periplasm) (MNtex)
   Mn2+ [extracellular space] <-> Mn2+ [periplasm]
   Genes: WP_019139897.1 or WP_019142840.1

47. Molybdate transport via diffusion (extracellular to periplasm) (MOBDtex)
   Molybdate [extracellular space] <-> Molybdate [periplasm]
   Genes: WP_019139897.1 or WP_019142840.1

48. Methanesulfonate transport via diffusion (extracellular to periplasm) (MSO3tex)
   Methanesulfonate [extracellular space] <-> Methanesulfonate [periplasm]
   Genes: WP_019139897.1 or WP_019142840.1

49. Sodium transport via diffusion (extracellular to periplasm) (NAtex)
   Sodium [extracellular space] <-> Sodium [periplasm]
   Genes: WP_019139897.1 or WP_019142840.1

50. Ammonia transport via diffusion (extracellular to periplasm) (NH4tex)
   Ammonium [extracellular space] <-> Ammonium [periplasm]
   Genes: WP_019139897.1 or WP_019142840.1 (can also be spontaneous)

51. Nickel transport via diffusion (extracellular to periplasm) (NI2tex)
   Nickel [extracellular space] <-> Nickel [periplasm]
   Genes: WP_019139897.1 or WP_019142840.1

52. Nitrite transport via diffusion (extracellular to periplasm) (NO2tex)
   Nitrite [extracellular space] <-> Nitrite [periplasm]
   Genes: WP_019139897.1 or WP_019142840.1

53. Nitrate transport via diffusion (extracellular to periplasm) (NO3tex)
   Nitrate [extracellular space] <-> Nitrate [periplasm]
   Genes: WP_019139897.1 or WP_019142840.1

54. Oxaloacetate transport via diffusion extracellular to periplasm (OAAtex), EC 5.3.2.2
   Oxaloacetate [extracellular space] <-> Oxaloacetate [periplasm]

55. Octanoate transport via diffusion (extracellular to periplasm) (OCTAtex)
   Octanoate (n-C8:0) [extracellular space] <-> Octanoate (n-C8:0) [periplasm]

56. Orotate transport via diffusion (extracellular to periplasm) (OROTtex)
   Orotate [extracellular space] <-> Orotate [periplasm]

57. Phosphate transport via diffusion (extracellular to periplasm) (PItex)
   Phosphate [extracellular space] <-> Phosphate [periplasm]
   Genes: WP_019139897.1 or WP_019142840.1

58. Propionate transport via diffusion (PPAtex)
   Propionate (n-C3:0) [extracellular space] <-> Propionate (n-C3:0) [periplasm]
   Genes: WP_019139897.1 or WP_019142840.1

59. 3-phenylpropionate transport via diffusion (extracellular to periplasm) (PPPNtex)
   Phenylpropanoate [extracellular space] <-> Phenylpropanoate [periplasm]

60. L-Prolinylglycine transport via diffusion (extracellular to periplasm) (PROGLYtex)
   L-Prolinylglycine [extracellular space] <-> L-Prolinylglycine [periplasm]

61. Putrescine transport via diffusion (extracellular to periplasm) (PTRCtex)
   Putrescine [extracellular space] <-> Putrescine [periplasm]

62. Pyruvate transport via diffusion (extracellular to periplasm) (PYRtex)
   Pyruvate [extracellular space] <-> Pyruvate [periplasm]
   Genes: WP_019139897.1 or WP_019142840.1

63. Ribose transport via diffusion (extracellular to periplasm) (RIBtex)
   D-Ribose [extracellular space] <-> D-Ribose [periplasm]

64. Sulfite transport via diffusion (extracellular to periplasm) (SO3tex)
   Sulfite [extracellular space] <-> Sulfite [periplasm]
   Genes: WP_019139897.1 or WP_019142840.1

65. Sulfate transport via diffusion (extracellular to periplasm) (SO4tex)
   Sulfate [extracellular space] <-> Sulfate [periplasm]
   Genes: WP_019139897.1 or WP_019142840.1

66. Sulfoaceate transport via diffusion (extracellular to periplasm) (SULFACtex)
   Sulfoacetate [extracellular space] <-> Sulfoacetate [periplasm]
   Genes: WP_019139897.1 or WP_019142840.1

67. D-tartrate transport via diffusion (extracellular to periplasm) (TARTRDtex)
   D-tartrate [extracellular space] <-> D-tartrate [periplasm]

68. Tartrate transport via diffusion (extracellular to periplasm) (TARTRtex)
   L-tartrate [extracellular space] <-> L-tartrate [periplasm]

69. Taurine transport via diffusion (extracellular to periplasm) (TAURtex)
   Taurine [extracellular space] <-> Taurine [periplasm]
   Genes: WP_019139897.1 or WP_019142840.1

70. L-threonine transport via diffusion (extracellular to periplasm) (THRtex)
   L-Threonine [extracellular space] <-> L-Threonine [periplasm]

71. Trehalose transport via diffusion (extracellular to periplasm) (TREtex)
   Trehalose [extracellular space] <-> Trehalose [periplasm]

72. Thiosulfate transport via diffusion (extracellular to periplasm) (TSULtex)
   Thiosulfate [extracellular space] <-> Thiosulfate [periplasm]
   Genes: WP_019139897.1 or WP_019142840.1

73. Uracil transport via diffusion (extracellular to periplasm) (URAtex)
   Uracil [extracellular space] <-> Uracil [periplasm]

74. Urea transport via diffusion (extracellular to periplasm) (UREAtex)
   Urea [extracellular space] <-> Urea [periplasm]

75. L-valine transport via diffusion (extracellular to periplasm) (VALtex)
   L-Valine [extracellular space] <-> L-Valine [periplasm]
   Genes: WP_019139897.1 or WP_019142840.1

76. Zinc (Zn+2) transport via diffusion (extracellular to periplasm) (Zn2tex)
   Zinc [extracellular space] <-> Zinc [periplasm]
   Genes: WP_019139897.1 or WP_019142840.1

Genes: WP_019139897.1, WP_019142840.1, WP_019141744.1